One subsystem of AGORA 1.03 Campylobacter upsaliensis JV21, a genome-scale metabolic model of Campylobacter upsaliensis JV21: 10 reactions and 8 genes.

- 2 Acetyl-CoA ⇌ Acetoacetyl-CoA + CoA in the cytosol. Acetyl Coenzyme A C-Acetyltransferase (EC 2.3.1.9), encoded by 888826.3.peg.671 or 888826.3.peg.671.
- chorismate + L-glutamine → anthranilate + L-glutamate(1-) + H+ + pyruvate in the cytosol. anthranilate synthase (EC 4.1.3.27), encoded by 888826.3.peg.511 and 888826.3.peg.512.
- anthranilate + 5-Phospho-alpha-D-ribose 1-diphosphate → Diphosphate + N-(5-Phospho-D-ribosyl)anthranilate in the cytosol. anthranilate phosphoribosyltransferase (EC 2.4.2.18), encoded by 888826.3.peg.512.
- N-(5-Phospho-D-ribosyl)anthranilate ⇌ 1-(2-Carboxyphenylamino)-1-deoxy-D-ribulose 5-phosphate in the cytosol. phosphoribosylanthranilate isomerase (EC 5.3.1.24), encoded by 888826.3.peg.513.
- 1-(2-Carboxyphenylamino)-1-deoxy-D-ribulose 5-phosphate + H+ → C-(3-Indolyl)-glycerol 3-phosphate + CO2 + H2O in the cytosol. indole-3-glycerol-phosphate synthase (EC 4.1.1.48), encoded by 888826.3.peg.830.
- C-(3-Indolyl)-glycerol 3-phosphate + L-serine → Glyceraldehyde 3-phosphate + H2O + L-tryptophan in the cytosol. tryptophan synthase (indoleglycerol phosphate) (EC 4.2.1.20), encoded by 888826.3.peg.514 and 888826.3.peg.515.
- 2-Oxoglutarate + L-tryptophan ⇌ L-glutamate(1-) + Indolepyruvate in the cytosol. tryptophan transaminase (EC 2.6.1.27), encoded by 888826.3.peg.706.
- C-(3-Indolyl)-glycerol 3-phosphate → Glyceraldehyde 3-phosphate + Indole in the cytosol. tryptophan synthase (indoleglycerol phosphate) (EC 4.1.2.8, 4.2.1.20), encoded by 888826.3.peg.514 and 888826.3.peg.515.
- Indole + L-serine → H2O + L-tryptophan in the cytosol. tryptophan synthase (indole) (EC 4.2.1.122, 4.2.1.20), encoded by 888826.3.peg.514 and 888826.3.peg.515.
- chorismate + Ammonium → anthranilate + H2O + H+ + pyruvate in the cytosol. anthranilate synthase 2 (EC 4.1.3.27), encoded by 888826.3.peg.511 and 888826.3.peg.512.

Subsystem: Tryptophan metabolism